# Cardiolipin Biosynthesis CL(18:1(11Z)/20:4(5Z,8Z,11Z,14Z)/20:4(5Z,8Z,11Z,14Z)/18:0) (SMP0078933, PW079949)

Organism: Bos taurus
Category: Metabolic

## Summary
Cardiolipin (CL) is an important component of the inner mitochondrial membrane where it constitutes about 20% of the total lipid composition. It is essential for the optimal function of numerous enzymes that are involved in mitochondrial energy metabolism. (Wikipedia) Cardiolipin biosynthesis occurs mainly in the mitochondria, but there also exists an alternative synthesis route for CDP-diacylglycerol that takes place in the endoplasmic reticulum. This second route may supplement this pathway. All membrane-localized enzymes are coloured dark green in the image. First, dihydroxyacetone phosphate (or glycerone phosphate) from glycolysis is used by the cytosolic enzyme glycerol-3-phosphate dehydrogenase [NAD(+)] to synthesize sn-glycerol 3-phosphate. Second, the mitochondrial outer membrane enzyme glycerol-3-phosphate acyltransferase esterifies an acyl-group to the sn-1 position of sn-glycerol 3-phosphate to form 1-acyl-sn-glycerol 3-phosphate (lysophosphatidic acid or LPA). Third, the enzyme 1-acyl-sn-glycerol-3-phosphate acyltransferase converts LPA into phosphatidic acid (PA or 1,2-diacyl-sn-glycerol 3-phosphate) by esterifying an acyl-group to the sn-2 position of the glycerol backbone. PA is then transferred to the inner mitochondrial membrane to continue cardiolipin synthesis. Fourth, magnesium-dependent phosphatidate cytidylyltransferase catalyzes the conversion of PA into CDP-diacylglycerol. Fifth, CDP-diacylglycerol--glycerol-3-phosphate 3-phosphatidyltransferase synthesizes phosphatidylglycerophosphate (PGP). Sixth, phosphatidylglycerophosphatase and protein-tyrosine phosphatase dephosphorylates PGP to form phosphatidylglycerol (PG). Last, cardiolipin synthase catalyzes the synthesis of cardiolipin by transferring a phosphatidyl group from a second CDP-diacylglycerol to PG. It requires a divalent metal cation cofactor.

## Reactions
1. NADH + Dihydroxyacetone phosphate + Hydrogen Ion => NAD + Glycerol 3-phosphate; enzyme: Glycerol-3-phosphate dehydrogenase [NAD(+)], cytoplasmic (GPD1)
2. Glycerol 3-phosphate + cis-Vaccenoyl-CoA => Coenzyme A + LPA(18:1(11Z)/0:0); enzyme: Dihydroxyacetone phosphate acyltransferase (GNPAT)
3. Arachidonyl-CoA + LPA(18:1(11Z)/0:0) => Coenzyme A + PA(18:1(11Z)/20:4(5Z,8Z,11Z,14Z)); enzyme: 1-acyl-sn-glycerol-3-phosphate acyltransferase delta (AGPAT4)
4. Transport: PA(18:1(11Z)/20:4(5Z,8Z,11Z,14Z)) [Mitochondrial Outer Membrane] => PA(18:1(11Z)/20:4(5Z,8Z,11Z,14Z)) [Mitochondrial Inner Membrane]
5. Cytidine triphosphate + PA(18:1(11Z)/20:4(5Z,8Z,11Z,14Z)) => CDP-DG(18:1(11Z)/20:4(5Z,8Z,11Z,14Z)) + Pyrophosphate; enzyme: Phosphatidate cytidylyltransferase 2 (CDS2); EC 2.7.7.41
6. CDP-DG(18:1(11Z)/20:4(5Z,8Z,11Z,14Z)) + Glycerol 3-phosphate => Cytidine monophosphate + PGP(18:1(11Z)/20:4(5Z,8Z,11Z,14Z)); enzyme: CDP-diacylglycerol--glycerol-3-phosphate 3-phosphatidyltransferase, mitochondrial (PGS1); EC 2.7.8.5
7. Water + PGP(18:1(11Z)/20:4(5Z,8Z,11Z,14Z)) => PG(18:1(11Z)/20:4(5Z,8Z,11Z,14Z)) + Phosphate; enzyme: Protein tyrosine phosphatase, mitochondrial 1 (PTPMT1)
8. CDP-DG(20:4(5Z,8Z,11Z,14Z)/18:0) + PG(18:1(11Z)/20:4(5Z,8Z,11Z,14Z)) => Cytidine monophosphate + CL(18:1(11Z)/20:4(5Z,8Z,11Z,14Z)/20:4(5Z,8Z,11Z,14Z)/18:0); enzyme: CRLS1 protein (CRLS1)

## Linked pathways
Glycolysis via Dihydroxyacetone phosphate

## Proteins
Glycerol-3-phosphate dehydrogenase [NAD(+)], cytoplasmic (GPD1, Q5EA88); Phosphatidate cytidylyltransferase 2 (CDS2, A0JNC1); Dihydroxyacetone phosphate acyltransferase (GNPAT, A4IF87); CDP-diacylglycerol--glycerol-3-phosphate 3-phosphatidyltransferase, mitochondrial (PGS1, Q2KJ28); CRLS1 protein (CRLS1, A5PJS7); Protein tyrosine phosphatase, mitochondrial 1 (PTPMT1, Q2NKZ7); 1-acyl-sn-glycerol-3-phosphate acyltransferase delta (AGPAT4, Q5E9R2)

## Metabolites
Arachidonyl-CoA; CDP-DG(18:1(11Z)/20:4(5Z,8Z,11Z,14Z)); CDP-DG(20:4(5Z,8Z,11Z,14Z)/18:0); CL(18:1(11Z)/20:4(5Z,8Z,11Z,14Z)/20:4(5Z,8Z,11Z,14Z)/18:0); Coenzyme A; Cytidine monophosphate; Cytidine triphosphate; Dihydroxyacetone phosphate; Glycerol 3-phosphate; Hydrogen Ion; LPA(18:1(11Z)/0:0); NAD; NADH; PA(18:1(11Z)/20:4(5Z,8Z,11Z,14Z)); PG(18:1(11Z)/20:4(5Z,8Z,11Z,14Z)); PGP(18:1(11Z)/20:4(5Z,8Z,11Z,14Z)); Phosphate; Pyrophosphate; Water; cis-Vaccenoyl-CoA